AGORA2 Escherichia coli O111 H8 str CVM9570: Vitamin B6 metabolism
Organism: Escherichia coli O111 H8 str CVM9570
14 reactions and 14 genes.

- D-Erythrose 4-phosphate + H2O + NAD+ ⇌ 4-Phospho-D-erythronate + 2 H+ + NADH in the cytosol. Erythrose 4-phosphate dehydrogenase (EC 1.2.1.72), encoded by 1165945.3.4266.peg.
- 4-Phospho-D-erythronate + NAD+ ⇌ H+ + NADH + 2-Oxo-3-hydroxy-4-phosphobutanoate in the cytosol. Erythronate 4-phosphate (4per) dehydrogenase (EC 1.1.1.290), encoded by 1165945.3.1336_3.peg or 1165945.3.33_4.peg.
- L-glutamate + 2-Oxo-3-hydroxy-4-phosphobutanoate ⇌ 2-Oxoglutarate + O-Phospho-4-hydroxy-L-threonine in the cytosol. O-Phospho-4-hydroxy-L-threonine:2-oxoglutarate aminotransferase (EC 2.6.1.52), encoded by 1165945.3.2925.peg.
- H2O + O-Phospho-4-hydroxy-L-threonine → 4-Hydroxy-L-threonine + phosphate in the cytosol. 4-Hydroxy-L-threonine synthase (EC 4.2.3.1), encoded by BD98_RS19415.
- NAD+ + O-Phospho-4-hydroxy-L-threonine ⇌ 2-Amino-3-oxo-4-phosphonooxybutyrate + H+ + NADH in the cytosol. NAD-dependent threonine 4-phosphate dehydrogenase (EC 1.1.1.262), encoded by 1165945.3.2726_6.peg.
- 2-Amino-3-oxo-4-phosphonooxybutyrate + H+ → 3-Amino-2-oxopropyl phosphate + CO2 in the cytosol. 4-hydroxythreonine-4-phosphate dehydrogenase (EC 1.1.1.262), no gene assigned.
- 3-Amino-2-oxopropyl phosphate + 1-deoxy-D-xylulose 5-phosphate → 2 H2O + H+ + Pyridoxine 5-phosphate + phosphate in the cytosol. pyridoxine 5-phosphate synthase (EC 2.6.99.2), encoded by 1165945.3.2294.peg.
- O2 + Pyridoxine 5-phosphate → Hydrogen peroxide + Pyridoxal 5-phosphate in the cytosol. Pyridoxine 5-Phosphate Oxidase (EC 1.4.3.5), encoded by 1165945.3.1819.peg.
- H2O + Pyridoxal 5-phosphate → phosphate + Pyridoxal in the cytosol. Pyridoxal 5-Phosphate Phosphatase (EC 3.1.3.74), encoded by 1165945.3.4513_16.peg.
- ATP + Pyridoxal → ADP + H+ + Pyridoxal 5-phosphate in the cytosol. Pyridoxal Kinase (EC 2.7.1.35), encoded by 1165945.3.1817_11.peg or 1165945.3.3867_11.peg.
- NAD+ + Pyridoxine 5-phosphate → H+ + NADH + Pyridoxal 5-phosphate in the cytosol. pyridoxine 5-phosphate oxidase (anaerboic (EC 1.4.3.5), no gene assigned.
- ATP + Pyridoxamine → ADP + H+ + Pyridoxamine 5-phosphate in the cytosol. Pyridoxamine Kinase (EC 2.7.1.35), encoded by BD98_RS21055 or BD98_RS09610.
- H2O + O2 + Pyridoxamine 5-phosphate → Hydrogen peroxide + Ammonium + Pyridoxal 5-phosphate in the cytosol. Pyridoxamine 5-Phosphate Oxidase (EC 1.4.3.5), encoded by BD98_RS09620.
- ATP + Pyridoxine → ADP + H+ + Pyridoxine 5-phosphate in the cytosol. Pyridoxine Kinase (EC 2.7.1.35), encoded by BD98_RS21055 or BD98_RS09610.

Genes: BD98_RS19415, 1165945.3.4266.peg, 1165945.3.2925.peg, 1165945.3.1819.peg, 1165945.3.2294.peg, 1165945.3.1336_3.peg, 1165945.3.33_4.peg, 1165945.3.2726_6.peg, BD98_RS09620, BD98_RS21055, BD98_RS09610, 1165945.3.1817_11.peg, 1165945.3.3867_11.peg, 1165945.3.4513_16.peg